EMBL GEMs Prevotella dentasini JCM 15908: Membrane Lipid Metabolism
Organism: Prevotella dentasini JCM 15908
33 reactions and 3 genes.
The model file names no subsystems; reactions are grouped by the subsystem or pathway that their identifiers have in BiGG, VMH, KEGG or MetaCyc, so a group may be only a fragment of its pathway.

1. Acetyl-CoA acyltransferase (hexadecanoyl-CoA), (r) (ACACT8r)
   3-Oxooctadecanoyl-CoA + CoA ⇌ Acetyl-CoA + Palmitoyl-CoA (n-C16:0CoA)  (cytosol)

2. Acetyl-CoA C-acetyltransferase (ACACT1r), EC 2.3.1.9
   2 Acetyl-CoA ⇌ Acetoacetyl-CoA + CoA  (cytosol)

3. 3-hydroxyacyl-CoA dehydrogenase (acetoacetyl-CoA) (HACD1), EC 1.1.1.35
   Acetoacetyl-CoA + H+ + NADH ⇌ (S)-3-Hydroxybutanoyl-CoA + NAD+  (cytosol)

4. 3-hydroxyacyl-CoA dehydratase (3-hydroxybutanoyl-CoA) (ECOAH1), EC 4.2.1.55
   (S)-3-Hydroxybutanoyl-CoA ⇌ Crotonoyl-CoA + H2O  (cytosol)

5. Acyl-CoA dehydrogenase (butanoyl-CoA) (ACOAD1f), EC 1.3.99.3
   Butanoyl-CoA + FAD ⇌ Crotonoyl-CoA + FADH2  (cytosol)
   Genes: WP_025002289.1

6. Acetyl-CoA C-acyltransferase (hexanoyl-CoA) (r) (ACACT3r), EC 2.3.1.9
   Acetyl-CoA + Hexanoyl-CoA (n-C6:0CoA) ⇌ 3-Oxooctanoyl-CoA + CoA  (cytosol)

7. 3-hydroxyacyl-CoA dehydrogenase (3-oxooctanoyl-CoA) (HACD3), EC 1.1.1.35
   3-Oxooctanoyl-CoA + H+ + NADH ⇌ (S)-3-Hydroxyoctanoyl-CoA + NAD+  (cytosol)

8. 3-hydroxyacyl-CoA dehydratase (3-hydroxyoctanoyl-CoA) (ECOAH3), EC 4.2.1.74
   (S)-3-Hydroxyoctanoyl-CoA ⇌ H2O + Trans-Oct-2-enoyl-CoA  (cytosol)

9. Acyl-CoA dehydrogenase (octanoyl-CoA) (ACOAD3f), EC 1.3.99.3
   FAD + Octanoyl-CoA (n-C8:0CoA) ⇌ FADH2 + Trans-Oct-2-enoyl-CoA  (cytosol)
   Genes: WP_025002289.1

10. Acetyl-CoA C-acyltransferase (tetradecanoyl-CoA) (r) (ACACT7r), EC 2.3.1.9
   Acetyl-CoA + Tetradecanoyl-CoA (n-C14:0CoA) ⇌ 3-Oxohexadecanoyl-CoA + CoA  (cytosol)

11. 3-hydroxyacyl-CoA dehydrogenase (3-oxohexadecanoyl-CoA) (HACD7), EC 1.1.1.35
   3-Oxohexadecanoyl-CoA + H+ + NADH ⇌ (S)-3-Hydroxyhexadecanoyl-CoA + NAD+  (cytosol)

12. 3-hydroxyacyl-CoA dehydratase (3-hydroxyhexadecanoyl-CoA) (ECOAH7), EC 4.2.1.74
   (S)-3-Hydroxyhexadecanoyl-CoA ⇌ H2O + Trans-Hexadec-2-enoyl-CoA  (cytosol)

13. Acyl-CoA dehydrogenase (hexadecanoyl-CoA) (ACOAD7f), EC 1.3.99.3
   FAD + Palmitoyl-CoA (n-C16:0CoA) ⇌ FADH2 + Trans-Hexadec-2-enoyl-CoA  (cytosol)
   Genes: WP_025002289.1

14. 3-cis-2-trans-enoyl-CoA isomerase (CTECOAI7), EC 5.3.3.8
   Hexadecenoyl-CoA (n-C16:1CoA) ⇌ Trans-Hexadec-2-enoyl-CoA  (cytosol)

15. Acetyl-CoA carboxylase (ACCOAC), EC 6.4.1.2
   Acetyl-CoA + ATP + Bicarbonate → ADP + H+ + Malonyl-CoA + Phosphate  (cytosol)

16. Malonyl-CoA-ACP transacylase (MCOATA), EC 2.3.1.86
   Acyl carrier protein + Malonyl-CoA ⇌ CoA + Malonyl-[acyl-carrier protein]  (cytosol)

17. Beta-ketoacyl-ACP synthase (KAS14), EC 2.3.1.86
   Acetyl-ACP + H+ + Malonyl-[acyl-carrier protein] → Acyl carrier protein + Acetoacetyl-ACP + CO2  (cytosol)
   Genes: WP_025001858.1

18. Acetyl-CoA ACP transacylase (ACOATA), EC 2.3.1.86
   Acyl carrier protein + Acetyl-CoA ⇌ Acetyl-ACP + CoA  (cytosol)
   Genes: WP_025001858.1

19. Beta-ketoacyl-ACP synthase (2) (KAS15), EC 2.3.1.180
   Acetyl-CoA + H+ + Malonyl-[acyl-carrier protein] → Acetoacetyl-ACP + CO2 + CoA  (cytosol)
   Genes: WP_025001858.1

20. 3-hydroxy-myristoyl-ACP synthesis (KAS16)
   Dodecanoyl-ACP (n-C12:0ACP) + 2 H+ + Malonyl-[acyl-carrier protein] + NADPH → (R)-3-Hydroxytetradecanoyl-[acyl-carrier protein] + Acyl carrier protein + CO2 + NADP+  (cytosol)
   Genes: WP_025001858.1 and WP_025003219.1

21. Malonyl-ACP decarboxylase (MACPD), EC 4.1.1.87
   H+ + Malonyl-[acyl-carrier protein] → Acetyl-ACP + CO2  (cytosol)
   Genes: WP_025001858.1

22. Acyl-CoA dehydrogenase (hexanoyl-CoA) (ACOAD2f), EC 1.3.99.3
   FAD + Hexanoyl-CoA (n-C6:0CoA) ⇌ FADH2 + Trans-Hex-2-enoyl-CoA  (cytosol)
   Genes: WP_025002289.1

23. Acyl-CoA dehydrogenase (decanoyl-CoA) (ACOAD4f), EC 1.3.99.3
   Decanoyl-CoA (n-C10:0CoA) + FAD ⇌ Trans-Dec-2-enoyl-CoA + FADH2  (cytosol)
   Genes: WP_025002289.1

24. Acyl-CoA dehydrogenase (dodecanoyl-CoA) (ACOAD5f), EC 1.3.99.3
   Dodecanoyl-CoA (n-C12:0CoA) + FAD → Trans-Dodec-2-enoyl-CoA + FADH2  (cytosol)
   Genes: WP_025002289.1

25. 3-hydroxyacyl-CoA dehydratase (3-hydroxydodecanoyl-CoA) (ECOAH5), EC 4.2.1.74
   (S)-3-Hydroxydodecanoyl-CoA ⇌ Trans-Dodec-2-enoyl-CoA + H2O  (cytosol)

26. Acyl-CoA dehydrogenase (tetradecanoyl-CoA) (ACOAD6f), EC 1.3.99.3
   FAD + Tetradecanoyl-CoA (n-C14:0CoA) ⇌ FADH2 + Trans-Tetradec-2-enoyl-CoA  (cytosol)
   Genes: WP_025002289.1

27. 3-hydroxyacyl-CoA dehydratase (3-hydroxytetradecanoyl-CoA) (ECOAH6), EC 4.2.1.74
   (S)-3-Hydroxytetradecanoyl-CoA ⇌ H2O + Trans-Tetradec-2-enoyl-CoA  (cytosol)

28. Acyl-CoA dehydrogenase (octadecanoyl-CoA) (ACOAD8f)
   FAD + Stearoyl-CoA (n-C18:0CoA) ⇌ FADH2 + Trans-Octadec-2-enoyl-CoA  (cytosol)
   Genes: WP_025002289.1

29. 3-cis-2-trans-enoyl-CoA isomerase (CTECOAI8), EC 5.3.3.8
   Octadecenoyl-CoA (n-C18:1CoA) ⇌ Trans-Octadec-2-enoyl-CoA  (cytosol)

30. 3-hydroxyacyl-CoA dehydratase (3-hydroxyoctadecanoyl-CoA) (ECOAH8), EC 4.2.1.134
   (S)-3-Hydroxyoctadecanoyl-CoA ⇌ H2O + Trans-Octadec-2-enoyl-CoA  (cytosol)

31. 3-hydroxyacyl-CoA dehydrogenase (3-oxododecanoyl-CoA) (HACD5), EC 1.1.1.35
   3-Oxododecanoyl-CoA + H+ + NADH ⇌ (S)-3-Hydroxydodecanoyl-CoA + NAD+  (cytosol)

32. 3-hydroxyacyl-CoA dehydrogenase (3-oxotetradecanoyl-CoA) (HACD6), EC 1.1.1.35
   3-Oxotetradecanoyl-CoA + H+ + NADH ⇌ (S)-3-Hydroxytetradecanoyl-CoA + NAD+  (cytosol)

33. 3-hydroxyacyl-CoA dehydrogenase (3-oxooctadecanoyl-CoA), peroxisomal (HACD8), EC 1.1.1.35
   3-Oxooctadecanoyl-CoA + H+ + NADH ⇌ (S)-3-Hydroxyoctadecanoyl-CoA + NAD+  (cytosol)